S1SBMLmodel (Benjamin-Reyes-S/MitoCore-curation-workflow), a genome-scale metabolic model of Homo sapiens: subsystems with one or two reactions

- H2O + ATP => ADP + Orthophosphate + H + Biomass in the cytosol. OF ATP MitoCore Maximum ATP production (ATP hydrolysis), no gene assigned.
Subsystem: Objective Function - ATP

- Heme => Biomass in the mitochondrion. OF HEME MitoCore Maximum Heme production, no gene assigned.
Subsystem: Objective Function - Heme

- 0.4 Phosphatidylcholine + 0.34 Phosphatidylethanolamine + 0.3 Phosphatidylserine + 0.18 Cardiolipin => Biomass in the mitochondrion. OF LIPID MitoCore Maximum lipid synthesis (Mito Inner Membrane), no gene assigned.
Subsystem: Objective Function - Lipid synthesis

- 0.19 L-Histidine + 0.43 L-Isoleucine + 0.82 L-Leucine + 0.89 L-Lysine + 0.23 L-Methionine + 0.39 L-Phenylalanine + 0.47 L-Threonine + 0.02 L-Tryptophan + 0.53 L-Valine + 0.54 L-Arginine + 0.53 L-Aspartate + 0.07 L-Cysteine + 0.58 L-Glutamate + 0.49 L-Glutamine + 0.81 Glycine + 0.62 L-Proline + 0.59 L-Serine + 0.24 L-Tyrosine + 0.42 L-Asparagine + 0.76 L-Alanine => Biomass in the mitochondrion. OF PROTEIN MitoCore Maxmium production of amino acids for protein synthesis, no gene assigned.
Subsystem: Objective Function - Protein Synthesis

- H [mitochondrion] + 3.996 Proton Motive Force [mitochondrion] + NADH [mitochondrion] + 0.999 Ubiquinone [mitochondrion] + 0.002 Oxygen [mitochondrion] <=> 3.996 Proton Motive Force [cytosol] + NAD [mitochondrion] + 0.999 Ubiquinol [mitochondrion] + 0.002 O2.- [mitochondrion]. CI MitoCore NADH dehydrogenase (EC 1.6.5.3, 1.6.5.8, 1.6.5.9), encoded by NDUFS7 and NDUFS8 and NDUFV2 and NDUFS3 and NDUFS2 and NDUFV1 and NDUFS1 and MT-ND1 and MT-ND2 and MT-ND3 and MT-ND4 and MT-ND4L and MT-ND5 and MT-ND6 and NDUFS6 and NDUFA12 and NDUFS4 and NDUFA9 and NDUFAB1 and NDUFA2 and NDUFB3 and NDUFA5 and NDUFA6 and NDUFA11 and NDUFB11 and NDUFS5 and NDUFB4 and NDUFA13 and NDUFB7 and NDUFA8 and NDUFB9 and NDUFB10 and NDUFB8 and NDUFC2 and NDUFB2 and NDUFA7 and NDUFA3 and COXFA4 and NDUFB5 and NDUFB1 and NDUFC1 and NDUFA10 and COXFA4L2 and NDUFV3 and NDUFB6.
Subsystem: Electron transport chain CI

- Ubiquinone + Succinate <=> Ubiquinol + Fumarate in the mitochondrion. CII MitoCore succinate dehydrogenase (EC 1.3.5.1), encoded by SDHA and SDHB and SDHC.
Subsystem: Electron transport chain CII

- 2 Proton Motive Force [mitochondrion] + 2 Ferricytochrome c [mitochondrion] + Ubiquinol [mitochondrion] <=> 4 Proton Motive Force [cytosol] + Ubiquinone [mitochondrion] + 2 Ferrocytochrome c [mitochondrion]. CIII MitoCore cytochrome c reductase (EC 1.10.2.2), encoded by (UQCRC1 and TTC19 and UQCR11 and UQCRC2 and UQCRB and UQCRFS1 and CYCS and UQCRH and CYC1 and UQCR10 and MT-CYB) or (UQCRC1 and UQCR11 and UQCRC2 and UQCRB and UQCRQ and UQCRFS1 and UQCRH and CYC1 and UQCR10 and MT-CYB).
Subsystem: Electron transport chain CIII

- Oxygen [mitochondrion] + 4 Ferrocytochrome c [mitochondrion] + 8 Proton Motive Force [mitochondrion] => 2 H2O [mitochondrion] + 4 Proton Motive Force [cytosol] + 4 Ferricytochrome c [mitochondrion]. CIV MitoCore cytochrome c oxidase (EC 1.9.3.1), encoded by MT-CO1 and MT-CO2 and MT-CO3 and COX4I1 and COX4I2 and COX5A and COX5B and COX6A1 and COX6A2 and COX6B1 and COX6B2 and COX6C and COX7A1 and COX7A2 and COX7A2L and COX7B and COX7C and COX7A2L and COX8A and COX8C.
Subsystem: Electron transport chain CIV

- H [mitochondrion] + 2.7 Proton Motive Force [cytosol] + ADP [mitochondrion] + Orthophosphate [mitochondrion] <=> H2O [mitochondrion] + 2.7 Proton Motive Force [mitochondrion] + ATP [mitochondrion]. CV MitoCore ATP synthase (EC 3.6.3.14, 3.6.3.10, 3.6.3.6, 7.1.2.2), encoded by (ATP5F1D and ATP5F1B and ATP5PB and ATP5F1E and ATP5F1A and ATP5PF and ATP5MC1 and ATP5F1C and ATP5MG and ATP5PD and ATP5ME and MT-ATP6 and MT-ATP8 and ATP5MF and ATP5PO and ATP5MGL) or (ATP5F1D and ATP5F1B and ATP5PB and ATP5F1E and ATP5MC2 and ATP5F1A and ATP5PF and ATP5F1C and ATP5MG and ATP5PD and ATP5ME and MT-ATP6 and MT-ATP8 and ATP5MF and ATP5PO and ATP5MGL) or (ATP5F1D and ATP5F1B and ATP5PB and ATP5F1E and ATP5F1A and ATP5MC3 and ATP5PF and ATP5F1C and ATP5MG and ATP5PD and ATP5ME and MT-ATP6 and MT-ATP8 and ATP5MF and ATP5PO and ATP5MGL) or (ATP5F1D and ATP5F1B and ATP5PB and ATP5F1E and ATP5MC2 and ATP5F1A and ATP5MC3 and ATP5PF and ATP5MJ and ATP5MC1 and ATP5F1C and ATP5MG and ATP5PD and ATP5ME and ATP5MK and ENSG00000180389 and MT-ATP6 and MT-ATP8 and ATP5MF and ATP5PO and ATP5MGL).
Subsystem: Electron transport chain CV

- Citrate <=> Isocitrate in the cytosol. ACONT Citrate -> Isocitrate (EC 4.2.1.3), encoded by ACO1.
- NADP + Isocitrate <=> NADPH + 2-Oxoglutarate + CO2 in the cytosol. ICDHy Isocitrate + NADP(+) -> 2-oxoglutarate + CO(2) + NADPH (EC 1.1.1.42), encoded by IDH1.
Subsystem: Reductive carboxylation

- ATP + CoA + Citrate => ADP + Orthophosphate + Acetyl-CoA + Oxaloacetate in the cytosol. ACITL ATP + Citrate + CoA --> ADP + Orthophosphate + Acetyl-CoA + Oxaloacetate (EC 2.3.3.8, 4.1.3.6), encoded by ACLY.
Subsystem: Reductive carboxylation / Acetyl-CoA production for biosynthesis

- NAD + sn-Glycerol 3-phosphate <=> H + NADH + Glycerone phosphate in the cytosol. G3PD1 sn-Glycerol 3-phosphate + NAD+ --> Glycerone phosphate + NADH + H+ (EC 1.1.1.8, 1.1.1.94, 1.1.5.3), encoded by GPD1 or GPD1L.
- Ubiquinone [mitochondrion] + sn-Glycerol 3-phosphate [cytosol] => Glycerone phosphate [cytosol] + Ubiquinol [mitochondrion]. r0205 sn-Glycerol 3-phosphate + Ubiquinone --> Glycerone phosphate + Ubiquinol (EC 1.1.5.3), encoded by GPD2.
Subsystem: Glycerol phosphate shuttle

- 2 Acetyl-CoA <=> CoA + Acetoacetyl-CoA in the mitochondrion. ACACT1rm 2 Acetyl-CoA --> CoA + Acetoacetyl-CoA (EC 2.3.1.9), encoded by ACAT1 or ACAT2.
Subsystem: FA and ketone body metabolism / Ketogenesis

- ATP + CoA + Butanoic acid => AMP + Diphosphate + Butanoyl-CoA in the mitochondrion. FACOAL40im ATP + Butanoic acid + CoA --> AMP + Diphosphate + Butanoyl-CoA (EC 6.2.1.2, 6.2.1.1, 6.2.1.17, 6.2.1.3), encoded by ACSM3 or ACSM6 or ACSM2B or ACSM1 or ACSM5 or ACSM2A or ACSM4.
Subsystem: Butanoate metabolism

- NAD + (R)-3-Hydroxybutanoate <=> H + NADH + Acetoacetate in the mitochondrion. BDHm (R)-3-Hydroxybutanoate + NAD+ --> Acetoacetate + NADH + H+ (EC 1.1.1.30), encoded by BDH1 or BDH2.
- Acetoacetate + Succinyl-CoA <=> Acetoacetyl-CoA + Succinate in the mitochondrion. OCOAT1m Succinyl-CoA + Acetoacetate --> Succinate + Acetoacetyl-CoA (EC 2.8.3.5, 2.8.3.18), encoded by OXCT1 or OXCT2.
Subsystem: Ketone bodies - degradation

- H2O + Acetyl-CoA + Acetoacetyl-CoA => H + CoA + (S)-3-Hydroxy-3-methylglutaryl-CoA in the mitochondrion. HMGCOASim Acetyl-CoA + H2O + Acetoacetyl-CoA --> S)-3-Hydroxy-3-methylglutaryl-CoA + CoA (EC 2.3.3.10), encoded by HMGCS2 or HMGCS1. Closed in the default model.
Subsystem: Ketogenesis

- (S)-3-Hydroxy-3-methylglutaryl-CoA => Acetyl-CoA + Acetoacetate in the mitochondrion. HMGLm (S)-3-Hydroxy-3-methylglutaryl-CoA --> Acetyl-CoA + Acetoacetate (EC 4.1.3.4), encoded by HMGCL or HMGCLL1.
Subsystem: Ketogenesis / Leucine degradation

- H + (S)-Methylmalonyl-CoA => CO2 + Propanoyl-CoA in the mitochondrion. MMCDm (S)-Methylmalonyl-CoA --> Propanoyl-CoA + CO2 (EC 4.1.1.41, 4.1.1.9, 4.1.1.94, 7.2.4.3), encoded by ECHDC1 or MLYCD.
- H2O + Propanoyl-CoA <=> H + CoA + Propanoate in the mitochondrion. RE2649M H20 + Propanoyl-CoA  -> Propanoate + CoA + H+ (EC 3.1.2.2, 2.3.1.226, 2.3.1.30, 2.3.3.13, 3.1.2.17, 3.1.2.18, 3.1.2.20, 3.1.2.23), encoded by ACOT2.
Subsystem: Propanoate synthesis

- L-Threonine => Ammonia + 2-Oxobutanoate in the cytosol. THRD L L-Threonine --> 2-Oxobutanoate + Ammonia (EC 4.3.1.19, 4.3.1.17), encoded by SDS or SDSL.
- H [cytosol] + 0.18 Proton Motive Force [cytosol] + 2-Oxobutanoate [cytosol] => H [mitochondrion] + 0.18 Proton Motive Force [mitochondrion] + 2-Oxobutanoate [mitochondrion]. r1155 2-oxobutanoate transport into mitochondrion, encoded by SLC16A8 or SLC16A6 or SLC16A7 or SLC16A3 or SLC16A1 or SLC16A4 or SLC16A5.
Subsystem: Threonine degradation

- NAD + 2-Oxobutanoate + CoA => NADH + CO2 + Propanoyl-CoA in the mitochondrion. r1154 2-Oxobutanoate + CoA + NAD+ --> Propanoyl-CoA + NADH + CO2 (EC 1.2.4.4, 2.3.1.168, 1.8.1.4), encoded by BCKDHA and BCKDHB and DBT and DLD.
- NAD + 2-Hydroxybutanoic acid <=> H + NADH + 2-Oxobutanoate in the cytosol. 2HBO 2-Hydroxybutanoic acid + NAD+ --> 2-Oxobutanoate + NADH + H+ (EC 1.1.1.27, 1.1.1.272, 1.1.1.28), encoded by LDHB or LDHC or LDHAL6A or LDHAL6B.
Subsystem: Threonine and Methionine degradation

- Homocysteine + L-Serine <=> H2O + L-Cystathionine in the cytosol. CYSTS L-Serine + L-Homocysteine --> L-Cystathionine + H2O (EC 4.2.1.22), encoded by CBS.
- H2O + L-Cystathionine => Ammonia + 2-Oxobutanoate + L-Cysteine in the cytosol. CYSTGL L-Cystathionine + H2O --> L-Cysteine + Ammonia + 2-Oxobutanoate (EC 4.4.1.1), encoded by CTH.
Subsystem: Methionine and Serine degradation

- H2O + L-Cysteine => Ammonia + H + Pyruvate + Hydrogen sulfide in the cytosol. r0193 L-Cysteine + H2O --> Hydrogen sulfide + Pyruvate + Ammonia (EC 4.4.1.1, 4.1.99.1, 4.4.1.11, 4.4.1.13, 4.4.1.28, 4.4.1.3, 4.4.1.8), encoded by CTH.
Subsystem: Cysteine degradation III

- NAD + 2-Oxoadipate + CoA => NADH + CO2 + Glutaryl-CoA in the mitochondrion. 2OXOADOXm 2-Oxoadipate + CoA + NAD+ --> Glutaryl-CoA + CO2 + NADH + H+ (EC 1.2.4.2, 2.3.1.61, 1.8.1.4, 1.2.1.105, 1.2.1.52), encoded by (DLD and OGDH and DLST) or (OGDH and DLST) or (DLST and DHTKD1).
- H + Glutaryl-CoA + Ubiquinone => CO2 + Crotonoyl-CoA + Ubiquinol in the mitochondrion. r0541 Glutaryl-CoA + Q --> QH2 + Crotonoyl-CoA + CO2 (EC 1.3.8.6), encoded by GCDH.
Subsystem: Tryptophan / Lysine Metabolism

- Ubiquinone + L-Proline => H + Ubiquinol + (S)-1-Pyrroline-5-carboxylate in the mitochondrion. PROD2mB MitoCore Proline + Q --> (S)-1-Pyrroline-5-carboxylate + QH2 (EC 1.5.5.2, 1.5.99.8), encoded by PRODH or PRODH2.
Subsystem: Proline degradation

- L-Glutamate 5-semialdehyde <=> H2O + H + (S)-1-Pyrroline-5-carboxylate in the mitochondrion. G5SADrm L-Glutamate 5-semialdehyde --> (S)-1-Pyrroline-5-carboxylate + H2O, encoded by ALDH4A1.
Subsystem: Proline degradation/synthesis

- H2O + NAD + L-Glutamate 5-semialdehyde => 2 H + NADH + L-Glutamate in the mitochondrion. r0074 L-Glutamate 5-semialdehyde + NAD+ + H2O --> L-Glutamate + NADH + H+ (EC 1.2.1.88, 1.2.1.24, 1.2.1.5, 1.5.1.12), encoded by ALDH4A1.
Subsystem: Proline / ornithine degradation

- 2-Oxoglutarate + L-Ornithine <=> L-Glutamate + L-Glutamate 5-semialdehyde in the mitochondrion. ORNTArm L-Ornithine + 2-Oxoglutarate --> L-Glutamate 5-semialdehyde + L-Glutamate (EC 2.6.1.13, 2.6.1.11), encoded by OAT.
Subsystem: Ornithine degradation

- 4-Aminobutanoate [cytosol] <=> 4-Aminobutanoate [mitochondrion]. 4ABUTtm 4-aminobutanoate (GABA) mitochondrial transport, encoded by unknown gene.
Subsystem: GABA shunt - transport

- H2O + NAD + L-Glutamate => Ammonia + H + NADH + 2-Oxoglutarate in the mitochondrion. GLUDxm L-Glutamate + NAD+ + H2O --> 2-Oxoglutarate + NH3 + NADH + H+ (EC 1.4.1.3), encoded by GLUD1 or GLUD2.
- H2O + NADP + L-Glutamate => Ammonia + H + NADPH + 2-Oxoglutarate in the mitochondrion. GLUDym L-Glutamate + NADP+ + H2O --> 2-Oxoglutarate + NH3 + NADPH + H+ (EC 1.4.1.3, 1.4.1.13, 1.4.1.4), encoded by GLUD1 or GLUD2.
Subsystem: Glutamate degradation/synthesis

- H2O + NAD + L-Glutamate => Ammonia + H + NADH + 2-Oxoglutarate in the cytosol. GLUDxi L-Glutamate + NAD+ + H2O --> 2-Oxoglutarate + NH3 + NADH + H+ (EC 1.4.1.3, 1.4.1.14, 1.4.1.2, 1.4.1.4), encoded by GLUD1 or GLUD2.
- H2O + NADP + L-Glutamate => Ammonia + H + NADPH + 2-Oxoglutarate in the cytosol. GLUDy L-Glutamate + NADP+ + H2O --> 2-Oxoglutarate + NH3 + NADPH + H+ (EC 1.4.1.3, 1.4.1.13, 1.4.1.4), encoded by GLUD1 or GLUD2.
Subsystem: Glutamate degradation/synthesis - cytosolic

- Ammonia + ATP + L-Glutamate => H + ADP + Orthophosphate + L-Glutamine in the cytosol. GLNS ATP + L-Glutamate + NH3 --> ADP + Orthophosphate + L-Glutamine (EC 6.3.1.2), encoded by GLUL.
Subsystem: Glutamine synthesis

- H2O + L-Glutamine => Ammonia + L-Glutamate in the mitochondrion. GLUNm L-Glutamine + H2O --> L-Glutamate + NH3 (EC 3.5.1.2, 1.4.1.13, 1.4.1.14, 1.4.7.1, 2.4.2.14, 3.5.1.38, 4.3.3.6, 6.3.4.2, 6.3.5.2, 6.3.5.4, 6.3.5.5, 6.3.5.7), encoded by GLS or GLS2.
Subsystem: Glutamine degradation

- H2O + L-Glutamine => Ammonia + L-Glutamate in the cytosol. GLUN MitoCore L-Glutamine + H2O --> L-Glutamate + NH3 (EC 3.5.1.2), encoded by GLS or CAD.
Subsystem: Glutamine degradation - cytosolic

- L-Serine => Ammonia + Pyruvate in the cytosol. r0060 L-Serine --> Pyruvate + Ammonia (EC 4.3.1.17, 4.3.1.19), encoded by SDS or SRR or SDSL.
Subsystem: Serine degradation

- Ammonia + 2 ATP + HCO3- => 2 H + 2 ADP + Orthophosphate + Carbamoyl phosphate in the mitochondrion. CBPSam 2 ATP + Ammonia + HCO3 --> 2 ADP + Orthophosphate + Carbamoyl phosphate (EC 6.3.4.16, 6.3.5.5), encoded by CPS1.
- L-Ornithine + Carbamoyl phosphate => H + Orthophosphate + L-Citrulline in the mitochondrion. OCBTm Carbamoyl phosphate + L-Ornithine --> Orthophosphate + L-Citrulline (EC 2.1.3.3, 2.1.3.6), encoded by OTC.
Subsystem: Citrulline biosynthesis

- Oxygen + H + NADPH + L-Arginine => H2O + NADP + N(omega)-Hydroxyarginine in the cytosol. NOS1 L-Arginine + Oxygen + NADPH + H+ --> N-(omega)-Hydroxyarginine + NADP+ + H2O (EC 1.14.13.39), encoded by NOS2 or NOS1 or NOS3.
- Oxygen + NADPH + N(omega)-Hydroxyarginine => H2O + H + NADP + L-Citrulline + Nitric oxide in the cytosol. NOS2 NADPH + 2 N-(omega)-Hydroxyarginine + 2 Oxygen + H+ --> NADP+ + 2 Nitric oxide + 2 L-Citrulline + 2 H2O (EC 1.14.13.39), encoded by NOS2 or NOS1 or NOS3.
Subsystem: NOS Signalling

- H2O + Glutathione => L-Glutamate + Cys-Gly in the cytosol. r0129 Glutathione + H2O --> Cys-Gly + L-Glutamate (EC 3.4.19.13), encoded by GGT6 or GGT7 or GGT5 or GGT1 or GGTLC2 or GGTLC3.
- H2O + Cys-Gly => Glycine + L-Cysteine in the cytosol. AMPTASECG Cys-Gly + H2O --> L-Cysteine + Glycine (EC 3.4.11.2, 3.4.11.1, 3.4.11.23, 3.4.13.18), encoded by ANPEP or LAP3 or NPEPPS.
Subsystem: Glutathione degradation

- ATP + L-Glutamate + L-Cysteine => H + ADP + Orthophosphate + gamma-L-Glutamyl-L-cysteine in the cytosol. GLUCYS ATP + L-Glutamate + L-Cysteine --> ADP + Orthophosphate + gamma-L-Glutamyl-L-cysteine (EC 6.3.2.2), encoded by GCLC or (GCLC and GCLM).
- ATP + Glycine + gamma-L-Glutamyl-L-cysteine => H + ADP + Orthophosphate + Glutathione in the cytosol. GTHS ATP + gamma-L-Glutamyl-L-cysteine + Glycine --> ADP + Orthophosphate + Glutathione (EC 6.3.2.3), encoded by GSS.
Subsystem: Glutathione synthesis

- Oxygen + Tetrahydrobiopterin + L-Phenylalanine => H2O + Dihydrobiopterin + L-Tyrosine in the cytosol. r0399 Tetrahydrobiopterin + L-Phenylalanine + Oxygen --> Dihydrobiopterin + L-Tyrosine + H2O (EC 1.14.16.1), encoded by PAH.
- H + NADH + Dihydrobiopterin <=> NAD + Tetrahydrobiopterin in the cytosol. DHPR Dihydrobiopterin + NADH + H+ --> Tetrahydrobiopterin + NAD+ (EC 1.5.1.34), encoded by QDPR.
Subsystem: Phenylalanine degradation

- H2O + ATP + L-Aspartate + L-Glutamine => H + L-Glutamate + AMP + Diphosphate + L-Asparagine in the cytosol. ASNS1 ATP + L-Aspartate + L-Glutamine + H2O --> AMP + Diphosphate + L-Asparagine + L-Glutamate (EC 6.3.5.4), encoded by ASNS.
Subsystem: Asparagine synthesis

- H2O + L-Asparagine => Ammonia + L-Aspartate in the cytosol. r0127 L-Asparagine + H2O --> L-Aspartate + Ammonia (EC 3.5.1.1), encoded by ASPG or ASRGL1.
Subsystem: Asparagine degradation

- H + L-Aspartate => CO2 + beta-Alanine in the cytosol. ASP1DC L-Aspartate --> beta-Alanine + CO2 (EC 4.1.1.11, 4.1.1.15), encoded by GADL1 or GAD1 or GAD2. Closed in the default model.
Subsystem: Beta-alanine synthesis

- ATP + Creatine <=> ADP + Phosphocreatine in the cytosol. CKc ATP + Creatine --> ADP + Phosphocreatine (EC 2.7.3.2), encoded by CKB or CKM or CKMT2 or CKMT1A or CKMT1B.
- ATP + Creatine <=> ADP + Phosphocreatine in the mitochondrion. CK ATP + Creatine --> ADP + Phosphocreatine (EC 2.7.3.2), encoded by CKMT2 or CKM or CKB or CKMT1A or CKMT1B.
Subsystem: Creatine ATP buffer

- H2O + Acetyl-CoA => H + CoA + Acetate in the cytosol. ACOAHi Acetyl-CoA + H2O --> CoA + Acetate (EC 3.1.2.1), encoded by ACOT12.
Subsystem: Acetate production